Phosphatidylinositol phosphate metabolism in Homo sapiens
Subsystem of blankName (saracardoso/Metabolic_Models), a genome-scale metabolic model of Homo sapiens. It holds 8 reactions and 9 genes.

- H2O + phosphatidylinositol-4,5-bisphosphate => 1-phosphatidyl-1D-myo-inositol-5-phosphate + Pi in the nucleus. Phosphatidylinositol-3,4-Bisphosphate 4-Phosphatase (EC 3.1.3.66), no gene assigned. PMID 11756679, 7556092, 7567999, 9295334, 9356448. Closed in the default model.
- 1-phosphatidyl-1D-myo-inositol-5-phosphate + H2O => PI pool + Pi in the nucleus. Phosphatidylinositol-3,4,5-Trisphosphate 3-Phosphatase (EC 3.1.3.67), no gene assigned. PMID 7556092, 9367831. Closed in the default model.
- H2O + PI pool => H+ + inositol + phosphatidate-LD-PI pool in the cytosol. Phospholipase D (EC 3.1.4.4), encoded by PLD2. PMID 3135804.
- H2O + PI pool => H+ + inositol + phosphatidate-LD-PI pool in the endoplasmic reticulum. Phospholipase D (EC 3.1.4.4), encoded by PLD1. PMID 3135804. Closed in the default model.
- H2O + phosphatidylinositol-4,5-bisphosphate => Pi + 1-phosphatidyl-1D-myo-inositol-5-phosphate in the mitochondria. Phosphatidylinositol-3,4-Bisphosphate 4-Phosphatase (EC 3.1.3.66), encoded by OXSM. PMID 11756679, 7556092, 7567999, 9295334, 9356448. Closed in the default model.
- ATP + 1-phosphatidyl-1D-myo-inositol-5-phosphate => ADP + H+ + phosphatidylinositol-4,5-bisphosphate in the mitochondria. 1-Phosphatidylinositol 4-Kinase (EC 2.7.1.67), encoded by PI4KB or PI4KA. PMID 10358929, 11493657, 7961848, 9211928. Closed in the default model.
- ATP + phosphatidylinositol-3,5-bisphosphate => ADP + H+ + phosphatidylinositol-3,4,5-trisphosphate in the endoplasmic reticulum. 1-Phosphatidylinositol-4-Phosphate 5-Kinase (EC 2.7.1.68), encoded by PIP4K2A or PIP4K2C or PIP4K2B. PMID 10231032, 10358929, 11493657, 9211928. Closed in the default model.
- H2O + phosphatidylinositol-3,4,5-trisphosphate => phosphatidylinositol-3,5-bisphosphate + Pi in the endoplasmic reticulum. Phosphatidylinositol-3,4,5-Trisphosphate 3-Phosphatase (EC 3.1.3.67), encoded by TPTE2. PMID 7556092. Closed in the default model.

Genes: OXSM, PIP4K2A, PIP4K2C, PIP4K2B, PI4KB, PI4KA, TPTE2, PLD2, PLD1